556499.3 (emmamglass/ProbioticsAndWomensHealth): Glycine, serine and threonine metabolism
Organism: Propionibacterium acidifaciens
22 reactions and 25 genes.
The model file names no subsystems; reactions are grouped by the subsystem or pathway that their identifiers have in BiGG, VMH, KEGG or MetaCyc, so a group may be only a fragment of its pathway.
The model names genes by KEGG entries, such as pacd:EGX94_00315. These are probably homologs, not this organism's own genes.

reaction | equation | compartment | EC | gene rule | PMID
rxn27933_c: Homoserine Dehydrogenase | L-Homoserine + NAD ⇌ L-Aspartate4-semialdehyde + NADH + H+ | cytosol | 1.1.1.3 | pacd:EGX94_00315 | -
rxn27932_c: Homoserine Dehydrogenase | NADP + L-Homoserine ⇌ NADPH + H+ + L-Aspartate4-semialdehyde | cytosol | 1.1.1.3 | pacd:EGX94_00315 | -
rxn33374_c: Aspartate-Semialdehyde Dehydrogenase | 4-Phospho-L-aspartate + NADPH + H+ ⇌ NADP + Phosphate + L-Aspartate4-semialdehyde | cytosol | 1.2.1.11 | pacd:EGX94_08465 | -
rxn06600_c: S-Aminomethyldihydrolipoylprotein:(6S)-Tetrahydrofolate Aminomethyltransferase (Ammonia-Forming) | S-Aminomethyldihydrolipoylprotein + Tetrahydrofolate ⇌ Dihydrolipolprotein + NH3 + 5-10-Methylenetetrahydrofolate | cytosol | 2.1.2.10 | naj:B1756_10535 or scz:ABE83_19425 | -
rxn38130_c: 5,10-Methylenetetrahydrofolate:glycine hydroxymethyltransferase | L-Serine + Tetrahydrofolate ⇌ H2O + Glycine + 5-10-Methylenetetrahydrofolate | cytosol | 2.1.2.1 | pacd:EGX94_04545 | -
rxn30386_c: dihydrolipoylprotein:NAD+ oxidoreductase | NAD + Dihydrolipolprotein ⇌ Lipoylprotein + NADH + H+ | cytosol | 1.8.1.4 | mac:MA_1652 or pacd:EGX94_00055 | -
rxn27728_c: Betaine-Aldehyde Dehydrogenase | Betaine aldehyde + H2O + NAD ⇌ BET + NADH + 2 H+ | cytosol | 1.2.1.8 | pacd:EGX94_11845 or lxy:O159_13180 | -
rxn33145_c: P-Cumic Alcohol:Nadp+ Oxidoreductase | H2O + NADP + Betaine aldehyde ⇌ NADPH + 2 H+ + BET | cytosol | 1.2.1.8 | pacd:EGX94_11845 or lxy:O159_13180 | -
rxn27943_c: D-Glycerate Dehydrogenase | NAD + Glycerate ⇌ Hydroxypyruvate + NADH + H+ | cytosol | 1.1.1.26, 1.1.1.29, 1.1.1.81 | pacd:EGX94_03325 | -
rxn31801_c: Phosphoglycerate Dehydrogenase | NAD + 3-Phosphoglycerate ⇌ 3-Phosphonooxypyruvate + NADH + H+ | cytosol | 1.1.1.95 | pacd:EGX94_00385 | -
rxn20630_c: 3Php Transaminase | phosphoserine + 2-Oxoglutarate ⇌ L-Glutamate + 3-Phosphonooxypyruvate | cytosol | 2.6.1.52 | pacd:EGX94_04170 | -
rxn01142_c: Creatine amidinohydrolase | Creatine + H2O → Urea + Sarcosine | cytosol | 3.5.3.3 | rsh:Rsph17029_0398 or rsq:Rsph17025_2498 | -
rxn27724_c: Aspartate Kinase | ATP + L-Aspartate ⇌ ADP + 4-Phospho-L-aspartate | cytosol | 2.7.2.4 | pacd:EGX94_07940 | -
rxn33386_c: Aminoacetone:Oxygen Oxidoreductase(Deaminating) | Aminoacetone + H2O + O2 → 2-Oxopropanal + NH3 + H2O2 | cytosol | 1.4.3.21, 1.4.3.4 | pacd:EGX94_08330 | -
rxn30983_c: L-O-Phosphoserine phosphohydrolase | H2O + phosphoserine → Phosphate + L-Serine | cytosol | 3.1.3.3 | pacd:EGX94_00310 | -
rxn33994_c: Tryptophan Synthase | L-Serine + Indoleglycerol phosphate ⇌ H2O + L-Tryptophan + Glyceraldehyde3-phosphate | cytosol | 4.2.1.20 | pacd:EGX94_12500 or pacd:EGX94_12495 or pacd:EGX94_02115 | -
rxn06044_c: Cdp-Diacylglycerol:L-Serine 3-Phosphatidyltransferase | L-Serine + CDP-diacylglycerol ⇌ ps_BS + CMP + H+ | cytosol | 2.7.8.8 | ahw:NCTC11636_02150 | -
rxn32961_c: L-Serine Ammonia-Lyase | L-Serine → NH3 + Pyruvate | cytosol | 4.2.1.13, 4.3.1.17, 4.3.1.19 | pacd:EGX94_07810 | -
rxn38153_c: ATP:L-homoserine O-phosphotransferase | ATP + L-Homoserine → ADP + H+ + O-Phospho-L-homoserine | cytosol | 2.7.1.39 | pacd:EGX94_00310 | -
rxn31088_c: O-Phospho-L-homoserine phospho-lyase (adding water) | O-Phospho-L-homoserine + H2O → Phosphate + L-Threonine | cytosol | 4.2.3.1, 4.2.99.2 | pacd:EGX94_11455 or pacd:EGX94_03145 | -
rxn30143_c: L-serine dehydratase | L-Threonine → NH3 + 2-Oxobutyrate | cytosol | 4.3.1.19 | pacd:EGX94_07810 | -
rxn16641_c: R09800 | Ectoine + H2O ⇌ (2S)-2-acetamido-4-aminobutanoate | cytosol | 3.5.4.44 | cdq:BOQ54_17555 | -